SRR22360819_bin.12 (ParkinsonLab/Chicken_microbiome): Reactions with no subsystem (part 1 of 2)
Organism: an organism or community that the file does not name
385 reactions and 24 genes.

1. ATP phosphohydrolase (polar-amino-acid-importing), EC 3.6.3.21
   H2O [cytosol] + ATP [cytosol] + L-Glutamate [extracellular space] -> H+ [cytosol] + ADP [cytosol] + L-Glutamate [cytosol] + Phosphate [cytosol]
   Genes: k141_46389_11867_11019

2. Bacterial Gram-positive biomass reaction
   36.5026 H2O + 41.3099 ATP + 0.00516549 NAD + 0.00516549 NADP + 0.00516549 CoA + 0.302882 L-Glutamate + 0.0434226 UTP + 0.172125 L-Aspartate + 0.31049 L-Alanine + 0.475007 Glycine + 0.375631 L-Lysine + 0.172125 L-Asparagine + 0.00516549 TPP + 0.0632392 L-Tryptophan + 0.204458 L-Phenylalanine + 0.128856 L-Tyrosine + 0.0401911 CTP + 0.0660921 L-Cysteine + 0.302882 L-Glutamine + 0.403209 L-Leucine + 0.357087 L-Valine + 0.21682 L-Threonine + 0.00516549 10-Formyltetrahydrofolate + 0.313819 L-Isoleucine + 0.0142772 TTP + 0.00516549 Tetrahydrofolate + 0.00516549 Heme + 0.00729432 Mn2+ + 0.00729432 Zn2+ + 0.00729432 Sulfate + 0.224428 L-Arginine + 0.00516549 Putrescine + 0.0950965 L-Histidine + 0.186865 L-Proline + 0.00729432 Co2+ + 0.00516549 Spermidine + 0.00729432 fe3 + 0.00516549 ACP + 0.00729432 Ca2+ + 0.00729432 Cu2+ + 0.00729432 Fe2+ + 0.00729432 K+ + 0.00729432 Cl- + 0.00729432 Mg + 0.25153 L-Serine + 0.0142772 dATP + 0.02779 dCTP + 0.0652348 GTP + 0.02779 dGTP + 0.131709 L-Methionine + 0.00516549 GSH + 0.00516549 S-Adenosyl-L-methionine + 0.00516549 FAD + 0.00516549 5-Methyltetrahydrofolate + 0.00516549 Pyridoxal phosphate + 0.00516549 Riboflavin + 0.00516549 Calomide + 0.00516549 Siroheme + 0.00868944 Phosphatidylglycerol dioctadecanoyl + 0.00868944 Stearoylcardiolipin (B. subtilis) + 0.00868944 Diisoheptadecanoylphosphatidylglycerol + 0.00868944 Isoheptadecanoylcardiolipin (B. subtilis) + 0.00868944 Dianteisoheptadecanoylphosphatidylglycerol + 0.00868944 Anteisoheptadecanoylcardiolipin (B. subtilis) + 0.00868944 phosphatidylethanolamine dioctadecanoyl + 0.00868944 Dianteisoheptadecanoylphosphatidylethanolamine + 0.00868944 Diisoheptadecanoylphosphatidylethanolamine + 0.00189231 Bactoprenyl diphosphate + 0.00189231 tcam + 0.00189231 Peptidoglycan polymer (n subunits) + 0.00189231 glycerol teichoic acid (n=45), linked, unsubstituted + 0.00189231 glycerol teichoic acid (n=45), linked, D-ala substituted + 0.00189231 glycerol teichoic acid (n=45), linked, glucose substituted + 0.00189231 Stearoyllipoteichoic acid (n=24), linked, unsubstituted + 0.00189231 Isoheptadecanoyllipoteichoic acid (n=24), linked, unsubstituted + 0.00189231 Anteisoheptadecanoyllipoteichoic acid (n=24), linked, unsubstituted + 0.00189231 Stearoyllipoteichoic acid (n=24), linked, glucose substituted + 0.00189231 Isoheptadecanoyllipoteichoic acid (n=24), linked, glucose substituted + 0.00189231 Anteisoheptadecanoyllipoteichoic acid (n=24), linked, glucose substituted + 0.00189231 Stearoyllipoteichoic acid (n=24), linked, N-acetyl-D-glucosamine + 0.00189231 Isoheptadecanoyllipoteichoic acid (n=24), linked, N-acetyl-D-glucosamine + 0.00189231 Anteisoheptadecanoyllipoteichoic acid (n=24), linked, N-acetyl-D-glucosamine + 0.00189231 Stearoyllipoteichoic acid (n=24), linked, D-alanine substituted + 0.00189231 Isoheptadecanoyllipoteichoic acid (n=24), linked, D-alanine substituted + 0.00189231 Anteisoheptadecanoyllipoteichoic acid (n=24), linked, D-alanine substituted -> 41.257 H+ + 0.285898 PPi + 41.257 ADP + 41.2497 Phosphate + 0.00516549 apo-ACP + 0.00516549 Dimethylbenzimidazole + 0.00516549 Cobinamide + 0.00756924 Peptidoglycan polymer (n-1 subunits) + Biomass  (cytosol)

3. Nicotinate-nucleotide:dimethylbenzimidazole phospho-D-ribosyltransferase, EC 2.4.2.21
   Nicotinate ribonucleotide + Dimethylbenzimidazole <-> H+ + Niacin + alpha-Ribazole 5'-phosphate  (cytosol)

4. alpha-ribazole 5-phosphate phosphatase, EC 3.1.3.73
   H2O + alpha-Ribazole 5'-phosphate -> Phosphate + alpha-Ribazole  (cytosol)

5. Adenosylcobalamin 5'-phosphate synthase, EC 2.7.8.26
   alpha-Ribazole + Adenosylcobinamide-GDP <-> H+ + Calomide + GMP  (cytosol)

6. guanylate kinase (GMP:dATP)
   H+ + dATP + GMP <-> GDP + dADP  (cytosol)

7. dATP:pyruvate 2-O-phosphotransferase, EC 2.7.1.40
   H+ + Phosphoenolpyruvate + dADP -> Pyruvate + dATP  (cytosol)

8. Acetyl-CoA:formate C-acetyltransferase, EC 2.3.1.54
   Pyruvate + CoA -> Acetyl-CoA + Formate  (cytosol)

9. Acetyl-CoA:D-glucosamine-1-phosphate N-acetyltransferase, EC 2.3.1.157
   Acetyl-CoA + D-Glucosamine1-phosphate -> H+ + CoA + N-Acetyl-D-glucosamine1-phosphate  (cytosol)

10. UTP:N-acetyl-alpha-D-glucosamine-1-phosphate uridylyltransferase, EC 2.7.7.23
   UTP + N-Acetyl-D-glucosamine1-phosphate <-> PPi + UDP-N-acetylglucosamine  (cytosol)

11. UDP-N-acetyl-D-glucosamine 2-epimerase, EC 5.1.3.14
   UDP-N-acetylglucosamine <-> UDP-N-acetyl-D-mannosamine  (cytosol)

12. UDP-N-acetyl-D-mannosamine:N-acetyl-beta-D-glucosaminyldiphosphoundecaprenol beta-1,4-N-acetylmannosaminyltransferase, EC 2.4.1.187
   UDP-N-acetyl-D-mannosamine + Undecaprenyl diphospho N-acetyl-glucosamine <-> UDP + N-Acetyl-beta-D-mannosaminyl-1,4-N-acetyl-D- glucosaminyldiphosphoundecaprenol  (cytosol)

13. CDP-glycerol:poly(glycerophosphate) glycerophosphotransferase, EC 2.7.8.12
   45 CDPglycerol + N-Acetyl-beta-D-mannosaminyl-1,4-N-acetyl-D- glucosaminyldiphosphoundecaprenol <-> 45 H+ + 45 CMP + Prenol-45n teichoic acid  (cytosol)

14. D-alanine-poly(phosphoribitol) ligase, EC 6.1.1.13
   45 ATP + 45 D-Alanine + Prenol-45n teichoic acid -> 90 H+ + 45 PPi + 45 AMP + Prenol-45n teichoic acid-alanine substituted  (cytosol)

15. Teichoic acid (D-alanine substituted) export, EC 7.5.2.4, 3.6.3.40
   Peptidoglycan polymer (n-1 subunits) + Prenol-45n teichoic acid-alanine substituted <-> H+ + glycerol teichoic acid (n=45), linked, D-ala substituted + Undecaprenylphosphate  (cytosol)

16. UDP-N-acetylmuramoyl-L-alanyl-gamma-D-glutamyl-meso-2,6-diaminopimeloyl-D-alanyl-D-alanine:undecaprenyl-phosphate phospho-N-acetylmuramoyl-pentapeptide-transferase, EC 2.7.8.13
   UDP-N-acetylmuramoyl-L-alanyl-D-glutamyl-6-carboxy-L-lysyl-D-alanyl- D-alanine + Undecaprenylphosphate <-> UMP + Undecaprenyl-diphospho-N-acetylmuramoyl-L-alanyl-D-glutamyl-meso-2-6-diaminopimeloyl-D-alanyl-D-alanine  (cytosol)

17. UDP-N-acetyl-D-glucosamine:undecaprenyl-phosphate N-acetyl-D-glucosamine phosphotransferase, EC 2.7.8.33
   UDP-N-acetylglucosamine + Undecaprenylphosphate <-> UMP + Undecaprenyl diphospho N-acetyl-glucosamine  (cytosol)

18. TECA4S
   H2O + 30 UDP-glucose + 30 UDP-N-acetyl-D-galactosamine <-> 30 H+ + 30 UMP + 30 UDP + tcam  (cytosol)

19. Uridine 5'-monophosphate phosphohydrolase, EC 3.1.3.5
   H2O + UMP -> Phosphate + Uridine  (cytosol)

20. UDP-N-acetyl-D-glucosamine:undecaprenyl-diphospho-N-acetylmuramoyl-L-alanyl-gamma-D-glutamyl-meso-2,6-diaminopimeloyl-D-alanyl-D-alanine 4-beta-N-acetylglucosaminlytransferase, EC 2.4.1.227
   UDP-N-acetylglucosamine + Undecaprenyl-diphospho-N-acetylmuramoyl-L-alanyl-D-glutamyl-meso-2-6-diaminopimeloyl-D-alanyl-D-alanine <-> UDP + Undecaprenyl-diphospho-N-acetylmuramoyl--N-acetylglucosamine-L-ala-D-glu-meso-2-6-diaminopimeloyl-D-ala-D-ala  (cytosol)

21. Peptidoglycan subunit synthesis
   Peptidoglycan polymer (n-1 subunits) + Undecaprenyl-diphospho-N-acetylmuramoyl--N-acetylglucosamine-L-ala-D-glu-meso-2-6-diaminopimeloyl-D-ala-D-ala <-> Bactoprenyl diphosphate + Peptidoglycan polymer (n subunits)  (cytosol)

22. Undecaprenyl-diphosphate phosphohydrolase, EC 3.6.1.27
   H2O + Bactoprenyl diphosphate -> 2 H+ + Phosphate + Undecaprenylphosphate  (cytosol)

23. Teichoic acid (unsubstituted) export, EC 7.5.2.4, 3.6.3.40
   Peptidoglycan polymer (n-1 subunits) + Prenol-45n teichoic acid <-> H+ + glycerol teichoic acid (n=45), linked, unsubstituted + Undecaprenylphosphate  (cytosol)

24. Teichoic acid (glucose substituted) export, EC 7.5.2.4, 3.6.3.40
   Peptidoglycan polymer (n-1 subunits) + Prenol-45n teichoic acid-glucose substituted <-> H+ + glycerol teichoic acid (n=45), linked, glucose substituted + Undecaprenylphosphate  (cytosol)

25. Poly(glycerol-phosphate) alpha-glucosyltransferase, EC 2.4.1.52
   45 UDP-glucose + Prenol-45n teichoic acid <-> 45 UDP + Prenol-45n teichoic acid-glucose substituted  (cytosol)

26. stearoyl-lipoteichoic acid synthesis (n=24), linked, N-acetylglucosamine substituted, EC 2.7.8.-
   24 UDP-N-acetylglucosamine + Stearoyllipoteichoic acid (n=24), linked, unsubstituted <-> 24 UDP + Stearoyllipoteichoic acid (n=24), linked, N-acetyl-D-glucosamine  (cytosol)

27. isoheptadecanoyl-lipoteichoic acid synthesis (n=24), linked, N-acetylglucosamine substituted, EC 2.7.8.-
   24 UDP-N-acetylglucosamine + Isoheptadecanoyllipoteichoic acid (n=24), linked, unsubstituted <-> 24 UDP + Isoheptadecanoyllipoteichoic acid (n=24), linked, N-acetyl-D-glucosamine  (cytosol)

28. anteisoheptadecanoyl-lipoteichoic acid synthesis (n=24), linked, N-acetylglucosamine substituted, EC 2.7.8.-
   24 UDP-N-acetylglucosamine + Anteisoheptadecanoyllipoteichoic acid (n=24), linked, unsubstituted <-> 24 UDP + Anteisoheptadecanoyllipoteichoic acid (n=24), linked, N-acetyl-D-glucosamine  (cytosol)

29. pyruvate ferredoxin oxidoreductase, EC 1.2.7.1, 1.2.7.2
   H+ + CO2 + Acetyl-CoA + 2 Reducedferredoxin <-> Pyruvate + CoA + 2 Oxidizedferredoxin  (cytosol)

30. L-Alanine:3-oxopropanoate aminotransferase, EC 2.6.1.18
   L-Alanine + 3-Oxopropanoate <-> Pyruvate + beta-Alanine  (cytosol)

31. N-Acetylneuraminate pyruvate-lyase (N-acetyl-D-mannosamine-forming), EC 4.1.3.3
   Neu5Ac <-> Pyruvate + N-Acetyl-D-mannosamine  (cytosol)

32. L-Aspartate-4-semialdehyde hydro-lyase (adding pyruvate and cyclizing), EC 4.3.3.7, 4.2.1.52
   Pyruvate + L-Aspartate4-semialdehyde -> H+ + H2O + (2S,4S)-4-Hydroxy-2,3,4,5-tetrahydrodipicolinate  (cytosol)

33. 2,3,4,5-Tetrahydrodipicolinate:NAD+ oxidoreductase, EC 1.17.1.8, 1.3.1.26
   H+ + NADH + (2S,4S)-4-Hydroxy-2,3,4,5-tetrahydrodipicolinate -> H2O + NAD + tetrahydrodipicolinate  (cytosol)

34. diaminopimelate dehydrogenase
   2 H+ + NADPH + NH3 + tetrahydrodipicolinate <-> NADP + meso-2,6-Diaminopimelate  (cytosol)

35. UDP-N-acetylmuramoyl-L-alanyl-D-glutamate:(L)-meso-2,6-diaminoheptanedioate gamma-ligase (ADP-forming), EC 6.3.2.13
   ATP + meso-2,6-Diaminopimelate + UDP-N-acetylmuramoyl-L-alanyl-D-glutamate -> H+ + ADP + Phosphate + UDP-N-acetylmuramoyl-L-alanyl-D-gamma-glutamyl-meso-2-6-diaminopimelate  (cytosol)

36. UDP-N-acetylmuramoyl-L-alanyl-D-glutamyl-meso-2,6-diaminoheptanedioate:D-alanyl-D-alanine ligase(ADP-forming), EC 6.3.2.10, 6.3.2.15
   ATP + UDP-N-acetylmuramoyl-L-alanyl-D-gamma-glutamyl-meso-2-6-diaminopimelate + Ala-Ala -> H+ + ADP + Phosphate + UDP-N-acetylmuramoyl-L-alanyl-D-glutamyl-6-carboxy-L-lysyl-D-alanyl- D-alanine  (cytosol)

37. rxn11174
   Pyruvate + L-Glutamate <-> 2-Oxoglutarate + D-Alanine  (cytosol)

38. L-glutamate:NAD+ oxidoreductase (transaminating), EC 1.4.1.14
   NAD + 2 L-Glutamate <-> H+ + NADH + 2-Oxoglutarate + L-Glutamine  (cytosol)

39. L-Ornithine:2-oxo-acid aminotransferase, EC 2.6.1.13
   2-Oxoglutarate + Ornithine <-> L-Glutamate + L-Glutamate5-semialdehyde  (cytosol)

40. glutamate racemase, EC 5.1.1.3
   L-Glutamate <-> D-Glutamate  (cytosol)

41. UDP-N-acetylmuramoyl-L-alanine:D-glutamate ligase(ADP-forming), EC 6.3.2.9
   ATP + UDP-N-acetylmuramoyl-L-alanine + D-Glutamate -> H+ + ADP + Phosphate + UDP-N-acetylmuramoyl-L-alanyl-D-glutamate  (cytosol)

42. L-Glutamate:L-cysteine gamma-ligase (ADP-forming), EC 6.3.2.2
   ATP + L-Glutamate + L-Cysteine -> H+ + ADP + Phosphate + gamma-Glutamylcysteine  (cytosol)

43. gamma-L-Glutamyl-L-cysteine:glycine ligase (ADP-forming), EC 6.3.2.3
   ATP + Glycine + gamma-Glutamylcysteine -> H+ + ADP + Phosphate + GSH  (cytosol)

44. beta-alanine:2-oxoglutarate aminotransferase, EC 2.6.1.19
   2-Oxoglutarate + beta-Alanine <-> L-Glutamate + 3-Oxopropanoate  (cytosol)

45. 7,8-dihydropteroate:L-glutamate ligase (ADP-forming), EC 6.3.2.12
   ATP + L-Glutamate + Dihydropteroate -> H+ + ADP + Phosphate + Dihydrofolate  (cytosol)

46. 5,6,7,8-Tetrahydrofolate:NAD+ oxidoreductase, EC 1.5.1.3, 1.5.1.4
   NAD + Tetrahydrofolate <-> H+ + NADH + Dihydrofolate  (cytosol)

47. 4-Aminobutanoate:2-oxoglutarate aminotransferase, EC 2.6.1.19
   2-Oxoglutarate + GABA <-> L-Glutamate + 4-Oxobutanoate  (cytosol)

48. N2-Acetyl-L-ornithine:2-oxoglutarate aminotransferase, EC 2.6.1.11, 2.6.1.69
   2-Oxoglutarate + N-Acetylornithine <-> L-Glutamate + 2-Acetamido-5-oxopentanoate  (cytosol)

49. Succinate-semialdehyde:NADP+ oxidoreductase, EC 1.2.1.79
   H2O + NADP + 4-Oxobutanoate -> 2 H+ + NADPH + Succinate  (cytosol)

50. Transport of succinate, extracellular, EC 2.A.56.-.-
   2 H+ [extracellular space] + Succinate [extracellular space] <-> 2 H+ [cytosol] + Succinate [cytosol]

51. 3-oxopropanoate:NADP+ oxidoreductase (CoA-malonylating), EC 1.2.1.75
   NADP + CoA + 3-Oxopropanoate <-> H+ + NADPH + Malonyl-CoA  (cytosol)

52. b-ketoacyl synthetase (Iso-C17:0)
   17 H+ + 12 NADPH + 6 Malonyl-CoA + Isovaleryl-CoA -> 6 CO2 + 5 H2O + 12 NADP + 7 CoA + fa11  (cytosol)

53. FACOAL170(ISO), EC 6.2.1.2, 6.2.1.3
   ATP + CoA + fa11 -> PPi + AMP + fa11coa  (cytosol)

54. isoheptadecanoyl-glycerol-3-phosphate O-acyltransferase, EC 2.3.1.15
   Glycerol-3-phosphate + fa11coa -> CoA + 1-isoheptadecanoyl-sn-glycerol 3-phosphate  (cytosol)

55. isoheptadecanoyl-1-acylglycerol-3-phosphate O-acyltransferase, EC 2.3.1.51
   fa11coa + 1-isoheptadecanoyl-sn-glycerol 3-phosphate -> H+ + CoA + 1,2-diisoheptadecanoyl-sn-glycerol 3-phosphate  (cytosol)

56. isoheptadecanoyl-phosphatidate cytidylyltransferase, EC 2.7.7.41
   CTP + 1,2-diisoheptadecanoyl-sn-glycerol 3-phosphate <-> H+ + PPi + CDP-1,2-diisoheptadecanoylglycerol  (cytosol)

57. isoheptadecanoyl-CDPdiacylglycerol-serine O-phosphatidyltransferase, EC 2.7.8.8
   L-Serine + CDP-1,2-diisoheptadecanoylglycerol -> 2 H+ + CMP + Diisoheptadecanoylphosphatidylserine  (cytosol)

58. isoheptadecanoyl-phosphatidylserine decarboxylase, EC 4.1.1.65
   2 H+ + Diisoheptadecanoylphosphatidylserine <-> CO2 + Diisoheptadecanoylphosphatidylethanolamine  (cytosol)

59. isoheptadecanoyl-CDPdiacylglycerol:sn-glycerol-3-phosphate 3-phosphatidyltransferase, EC 2.7.8.5
   Glycerol-3-phosphate + CDP-1,2-diisoheptadecanoylglycerol <-> CMP + Diisoheptadecanoylphosphatidylglycerophosphate  (cytosol)

60. isoheptadecanoyl-Phosphatidylglycerophosphate phosphohydrolase, EC 3.1.3.27
   H2O + Diisoheptadecanoylphosphatidylglycerophosphate -> H+ + Phosphate + Diisoheptadecanoylphosphatidylglycerol  (cytosol)

61. isoheptadecanoyl-cardiolipin synthase
   2 Diisoheptadecanoylphosphatidylglycerol <-> Glycerol + Isoheptadecanoylcardiolipin (B. subtilis)  (cytosol)

62. stearoyl-cardiolipin synthase
   2 Phosphatidylglycerol dioctadecanoyl <-> Glycerol + Stearoylcardiolipin (B. subtilis)  (cytosol)

63. anteisoheptadecanoyl-cardiolipin synthase
   2 Dianteisoheptadecanoylphosphatidylglycerol <-> Glycerol + Anteisoheptadecanoylcardiolipin (B. subtilis)  (cytosol)

64. Glycerol hydro-lyase, EC 4.2.1.30
   Glycerol -> H2O + L-Lactaldehyde  (cytosol)

65. isoheptadecanoyl-phosphatidic acid phosphatase, EC 3.1.3.4
   H2O + 1,2-diisoheptadecanoyl-sn-glycerol 3-phosphate -> H+ + Phosphate + 1,2-Diisoheptadecanoyl-sn-glycerol  (cytosol)

66. isoheptadecanoyl-UDP-glucosyltransferase (monoglucosyl)
   UDP-glucose + 1,2-Diisoheptadecanoyl-sn-glycerol <-> UDP + Monoglucosyl-1,2 diisoheptadecanoylglycerol  (cytosol)

67. isoheptadecanoyl-UDP-glucosyltransferase (diglucosyl)
   UDP-glucose + Monoglucosyl-1,2 diisoheptadecanoylglycerol <-> UDP + Diglucosyl-1,2 diisoheptadecanoylglycerol  (cytosol)

68. isoheptadecanoyl-lipoteichoic acid synthesis (n=24), linked, unsubstituted, EC 2.7.8.12
   24 CDPglycerol + Diglucosyl-1,2 diisoheptadecanoylglycerol <-> 24 H+ + 24 CMP + Isoheptadecanoyllipoteichoic acid (n=24), linked, unsubstituted  (cytosol)

69. isoheptadecanoyl-lipoteichoic acid synthesis (n=24), linked, glucose substituted, EC 2.4.1.52
   24 UDP-glucose + Isoheptadecanoyllipoteichoic acid (n=24), linked, unsubstituted <-> 24 UDP + Isoheptadecanoyllipoteichoic acid (n=24), linked, glucose substituted  (cytosol)

70. isoheptadecanoyl-lipoteichoic acid synthesis (n=24), unlinked, D-alanine substituted
   24 ATP + 24 D-Alanine + Isoheptadecanoyllipoteichoic acid (n=24), linked, unsubstituted -> 48 H+ + 24 PPi + 24 AMP + Isoheptadecanoyllipoteichoic acid (n=24), linked, D-alanine substituted  (cytosol)

71. b-ketoacyl synthetase (Anteiso-C17:0)
   17 H+ + 12 NADPH + 6 Malonyl-CoA + 2-Methylbutyryl-CoA -> 6 CO2 + 5 H2O + 12 NADP + 7 CoA + fa12  (cytosol)

72. FACOAL170(anteiso), EC 6.2.1.2, 6.2.1.3
   ATP + CoA + fa12 -> PPi + AMP + fa12coa  (cytosol)

73. anteisoheptadecanoyl-glycerol-3-phosphate O-acyltransferase, EC 2.3.1.15
   Glycerol-3-phosphate + fa12coa -> CoA + 1-anteisoheptadecanoyl-sn-glycerol 3-phosphate  (cytosol)

74. anteisoheptadecanoyl-1-acylglycerol-3-phosphate O-acyltransferase, EC 2.3.1.51
   fa12coa + 1-anteisoheptadecanoyl-sn-glycerol 3-phosphate -> H+ + CoA + 1,2-dianteisoheptadecanoyl-sn-glycerol 3-phosphate  (cytosol)

75. anteisoheptadecanoyl-phosphatidate cytidylyltransferase, EC 2.7.7.41
   CTP + 1,2-dianteisoheptadecanoyl-sn-glycerol 3-phosphate <-> H+ + PPi + CDP-1,2-dianteisoheptadecanoylglycerol  (cytosol)

76. anteisoheptadecanoyl-CDPdiacylglycerol-serine O-phosphatidyltransferase, EC 2.7.8.8
   L-Serine + CDP-1,2-dianteisoheptadecanoylglycerol -> 2 H+ + CMP + Dianteisoheptadecanoylphosphatidylserine  (cytosol)

77. anteisoheptadecanoyl-phosphatidylserine decarboxylase, EC 4.1.1.65
   2 H+ + Dianteisoheptadecanoylphosphatidylserine <-> CO2 + Dianteisoheptadecanoylphosphatidylethanolamine  (cytosol)

78. anteisoheptadecanoyl-CDPdiacylglycerol:sn-glycerol-3-phosphate 3-phosphatidyltransferase, EC 2.7.8.5
   Glycerol-3-phosphate + CDP-1,2-dianteisoheptadecanoylglycerol <-> CMP + Dianteisoheptadecanoylphosphatidylglycerophosphate  (cytosol)

79. anteisoheptadecanoyl-Phosphatidylglycerophosphate phosphohydrolase, EC 3.1.3.27
   H2O + Dianteisoheptadecanoylphosphatidylglycerophosphate -> H+ + Phosphate + Dianteisoheptadecanoylphosphatidylglycerol  (cytosol)

80. anteisoheptadecanoyl-phosphatidic acid phosphatase, EC 3.1.3.4
   H2O + 1,2-dianteisoheptadecanoyl-sn-glycerol 3-phosphate -> H+ + Phosphate + 1,2-Dianteisoheptadecanoyl-sn-glycerol  (cytosol)

81. anteisoheptadecanoyl-UDP-glucosyltransferase (monoglucosyl)
   UDP-glucose + 1,2-Dianteisoheptadecanoyl-sn-glycerol <-> UDP + Monoglucosyl-1,2 dianteisoheptadecanoylglycerol  (cytosol)

82. anteisoheptadecanoyl-UDP-glucosyltransferase (diglucosyl)
   UDP-glucose + Monoglucosyl-1,2 dianteisoheptadecanoylglycerol <-> UDP + Diglucosyl-1,2 dianteisoheptadecanoylglycerol  (cytosol)

83. anteisoheptadecanoyl-lipoteichoic acid synthesis (n=24), linked, unsubstituted, EC 2.7.8.12
   24 CDPglycerol + Diglucosyl-1,2 dianteisoheptadecanoylglycerol <-> 24 H+ + 24 CMP + Anteisoheptadecanoyllipoteichoic acid (n=24), linked, unsubstituted  (cytosol)

84. anteisoheptadecanoyl-lipoteichoic acid synthesis (n=24), linked, glucose substituted, EC 2.4.1.52
   24 UDP-glucose + Anteisoheptadecanoyllipoteichoic acid (n=24), linked, unsubstituted <-> 24 UDP + Anteisoheptadecanoyllipoteichoic acid (n=24), linked, glucose substituted  (cytosol)

85. anteisoheptadecanoyl-lipoteichoic acid synthesis (n=24), unlinked, D-alanine substituted
   24 ATP + 24 D-Alanine + Anteisoheptadecanoyllipoteichoic acid (n=24), linked, unsubstituted -> 48 H+ + 24 PPi + 24 AMP + Anteisoheptadecanoyllipoteichoic acid (n=24), linked, D-alanine substituted  (cytosol)

86. L-glutamate 5-semialdehyde dehydratase (spontaneous)
   L-Glutamate5-semialdehyde -> H+ + H2O + 1-Pyrroline-5-carboxylate  (cytosol)

87. L-Proline:NAD+ 5-oxidoreductase, EC 1.5.1.2
   2 H+ + NADH + 1-Pyrroline-5-carboxylate -> NAD + L-Proline  (cytosol)

88. L-proline transport in via proton symport
   L-Proline [extracellular space] + H+ [extracellular space] <-> H+ [cytosol] + L-Proline [cytosol]

89. LL-2,6-diaminoheptanedioate:2-oxoglutarate aminotransferase, EC 2.6.1.83
   2-Oxoglutarate + LL-2,6-Diaminopimelate -> H+ + H2O + L-Glutamate + tetrahydrodipicolinate  (cytosol)

90. 5'-Phosphoribosylformylglycinamide:L-glutamine amido-ligase (ADP-forming), EC 6.3.5.3
   H2O + ATP + L-Glutamine + N-Formyl-GAR -> H+ + ADP + L-Glutamate + Phosphate + 5'-Phosphoribosylformylglycinamidine  (cytosol)

91. 2-(Formamido)-N1-(5-phosphoribosyl)acetamidine cyclo-ligase (ADP-forming), EC 6.3.3.1
   ATP + 5'-Phosphoribosylformylglycinamidine -> H+ + ADP + Phosphate + AIR  (cytosol)

92. phosphoribosylaminoimidazole carboxylase (ATP-dependent)
   CO2 + H2O + ATP + AIR -> 2 H+ + ADP + Phosphate + 5'-Phosphoribosyl-4-carboxy-5-aminoimidazole  (cytosol)

93. murein L,D-carboxypeptidase (murein4p4p) (periplasm), EC 3.4.17.13
   H2O + two linked disacharide tetrapeptide murein units (uncrosslinked, middle of chain) <-> D-Alanine + two linked disacharide tetrapeptide and tripeptide murein units (uncrosslinked, middle of chain)  (cytosol)

94. stearoyl-lipoteichoic acid synthesis (n=24), unlinked, D-alanine substituted
   24 ATP + 24 D-Alanine + Stearoyllipoteichoic acid (n=24), linked, unsubstituted -> 48 H+ + 24 PPi + 24 AMP + Stearoyllipoteichoic acid (n=24), linked, D-alanine substituted  (cytosol)

95. 3-aminopropanal:NAD+ oxidoreductase, EC 1.2.1.3, 1.1.1.70
   H2O + NAD + 3-Aminopropanal <-> 2 H+ + NADH + beta-Alanine  (cytosol)

96. ferredoxin hydrogenase (chemiosmosis), EC 1.12.7.2
   4 H+ [cytosol] + 2 Reducedferredoxin [cytosol] <-> 2 H+ [extracellular space] + 2 Oxidizedferredoxin [cytosol] + H2 [cytosol]

97. methylene tetrahydrofolate reductase (bifurcating)
   2 NAD + 2 Reducedferredoxin + 5-Methyltetrahydrofolate <-> 2 NADH + 5-10-Methylenetetrahydrofolate + 2 Oxidizedferredoxin  (cytosol)

98. 5,10-Methylenetetrahydrofolate:glycine hydroxymethyltransferase, EC 2.1.2.1
   H2O + Glycine + 5-10-Methylenetetrahydrofolate <-> Tetrahydrofolate + L-Serine  (cytosol)

99. Phosphatidylserine syntase (n-C18:0), EC 2.7.8.8
   L-Serine + CDP-1,2-dioctadecanoylglycerol -> 2 H+ + CMP + phosphatidylserine dioctadecanoyl  (cytosol)

100. Phosphatidylserine decarboxylase (n-C18:0), EC 4.1.1.65
   2 H+ + phosphatidylserine dioctadecanoyl -> CO2 + phosphatidylethanolamine dioctadecanoyl  (cytosol)

101. L-serine hydro-lyase (adding hydrogen sulfide, L-cysteine-forming), EC 4.2.1.22, 4.2.1.21
   H+ + H2S + L-Serine <-> H2O + L-Cysteine  (cytosol)

102. L-cysteine export via ABC system (cytoplasm to periplasm)
   H2O [cytosol] + ATP [cytosol] + L-Cysteine [cytosol] -> H+ [cytosol] + ADP [cytosol] + Phosphate [cytosol] + L-Cysteine [extracellular space]
   Genes: k141_46389_11867_10968

103. ATP phosphohydrolase (polar-amino-acid-importing), EC 3.6.3.21
   H2O [cytosol] + ATP [cytosol] + L-Cysteine [extracellular space] -> H+ [cytosol] + ADP [cytosol] + Phosphate [cytosol] + L-Cysteine [cytosol]
   Genes: k141_46389_11867_10968

104. phosphopantothenate-cysteine ligase
   CTP + L-Cysteine + 4-phosphopantothenate -> H+ + CDP + Phosphate + (R)-4'-Phosphopantothenoyl-L-cysteine  (cytosol)

105. CTP:pyruvate 2-O-phosphotransferase, EC 2.7.1.40
   H+ + CDP + Phosphoenolpyruvate -> Pyruvate + CTP  (cytosol)

106. CTP:sn-glycerol-3-phosphate cytidylyltransferase, EC 2.7.7.39
   CTP + Glycerol-3-phosphate <-> PPi + CDPglycerol  (cytosol)

107. stearoyl-lipoteichoic acid synthesis (n=24), linked, unsubstituted, EC 2.7.8.12
   24 CDPglycerol + Diglucosyl-1,2 distearoylglycerol <-> 24 H+ + 24 CMP + Stearoyllipoteichoic acid (n=24), linked, unsubstituted  (cytosol)

108. stearoyl-lipoteichoic acid synthesis (n=24), linked, glucose substituted, EC 2.4.1.52
   24 UDP-glucose + Stearoyllipoteichoic acid (n=24), linked, unsubstituted <-> 24 UDP + Stearoyllipoteichoic acid (n=24), linked, glucose substituted  (cytosol)

109. CTP: 2-C-Methyl-D-erythritol 4-phosphate cytidylyltransferase, EC 2.7.7.60
   CTP + 2-C-methyl-D-erythritol4-phosphate <-> PPi + 4--cytidine5-diphospho-2-C-methyl-D-erythritol  (cytosol)

110. ATP:4-(Cytidine 5'-diphospho)-2-C-methyl-D-erythritol 2-phosphotransferase, EC 2.7.1.148
   ATP + 4--cytidine5-diphospho-2-C-methyl-D-erythritol -> H+ + ADP + 2-phospho-4--cytidine5-diphospho-2-C-methyl-D-erythritol  (cytosol)

111. 2-Phospho-4-(cytidine 5'-diphospho)-2-C-methyl-D-erythritol CMP-lyase (cyclizing), EC 4.6.1.12
   2-phospho-4--cytidine5-diphospho-2-C-methyl-D-erythritol -> CMP + 2-C-methyl-D-erythritol2-4-cyclodiphosphate  (cytosol)

112. 2C-methyl-D-erythritol 2,4 cyclodiphosphate dehydratase
   H+ + NADH + 2-C-methyl-D-erythritol2-4-cyclodiphosphate -> H2O + NAD + 1-Hydroxy-2-methyl-2-butenyl 4-diphosphate  (cytosol)

113. CDP-diacylglycerol synthetase (n-C18:0), EC 2.7.7.41
   CTP + 1,2-dioctadecanoyl-sn-glycerol 3-phosphate -> H+ + PPi + CDP-1,2-dioctadecanoylglycerol  (cytosol)

114. Phosphatidylglycerol synthase (n-C18:0), EC 2.7.8.5
   Glycerol-3-phosphate + CDP-1,2-dioctadecanoylglycerol -> CMP + Phosphatidylglycerophosphate dioctadecanoyl  (cytosol)

115. phosphatidylglycerol phosphate phosphatase (n-C18:0), EC 3.1.3.27
   H2O + Phosphatidylglycerophosphate dioctadecanoyl -> H+ + Phosphate + Phosphatidylglycerol dioctadecanoyl  (cytosol)

116. N-[(R)-4'-Phosphopantothenoyl]-L-cysteine carboxy-lyase, EC 4.1.1.36
   H+ + (R)-4'-Phosphopantothenoyl-L-cysteine -> CO2 + Phosphopantetheine  (cytosol)

117. ATP:pantetheine-4'-phosphate adenylyltransferase, EC 2.7.7.3
   ATP + Phosphopantetheine <-> PPi + Dephospho-CoA  (cytosol)

118. ATP:dephospho-CoA 3'-phosphotransferase, EC 2.7.1.24
   ATP + Dephospho-CoA -> H+ + ADP + CoA  (cytosol)

119. 10-Formyltetrahydrofolate:5'-phosphoribosyl-5-amino-4-imidazolecarboxamide formyltransferase, EC 2.1.2.3
   10-Formyltetrahydrofolate + AICAR <-> Tetrahydrofolate + FAICAR  (cytosol)

120. IMP 1,2-hydrolase (decyclizing), EC 2.1.2.3, 3.5.4.10
   H2O + IMP <-> FAICAR  (cytosol)

121. 5,10-methylenetetrahydrofolate,NADPH:dUMP C-methyltransferase, EC 2.1.1.148
   5-10-Methylenetetrahydrofolate + dUMP + FADH2 -> H+ + Tetrahydrofolate + FAD + dTMP  (cytosol)

122. ATP:dTMP phosphotransferase, EC 2.7.4.12, 2.7.4.13, 2.7.4.9
   H+ + ATP + dTMP <-> ADP + dTDP  (cytosol)

123. ATP:dTDP phosphotransferase, EC 2.7.4.6
   ATP + dTDP <-> ADP + TTP  (cytosol)

124. hydrogen transport via diffusion (extracellular to periplasm)
   H2 [cytosol] <-> H2 [extracellular space]

125. NAD kinase (dATP), EC 2.7.1.23
   NAD + dATP -> H+ + NADP + dADP  (cytosol)

126. Guanosine 5'-monophosphate phosphohydrolase, EC 3.1.3.5
   H2O + GMP -> Phosphate + Guanosine  (cytosol)

127. Guanosine ion-coupled transport
   H+ [extracellular space] + Guanosine [extracellular space] <-> H+ [cytosol] + Guanosine [cytosol]
   Genes: k141_110895_2187_3758

128. transport of guanosine [extraorganism-cytosol](secondary symport)
   H+ [extracellular space] + Guanosine [periplasm] <-> H+ [cytosol] + Guanosine [cytosol]
   Genes: k141_110895_2187_3758

129. ATP:cobinamide Cobeta-adenosyltransferase, EC 2.5.1.17
   ATP + Cobinamide <-> Triphosphate + Adenosyl cobinamide  (cytosol)

130. adenylate kinase (Inorganic triphosphate)
   H+ + Triphosphate + AMP <-> PPi + ADP  (cytosol)

131. rxn04413, EC 2.7.1.156
   GTP + Adenosyl cobinamide -> H+ + GDP + Adenosyl cobinamide phosphate  (cytosol)

132. Adenosyl cobinamide phosphate guanyltransferase, EC 2.7.7.62
   GTP + Adenosyl cobinamide phosphate <-> PPi + Adenosylcobinamide-GDP  (cytosol)

133. CoA:apo-[acyl-carrier-protein] pantetheinephosphotransferase, EC 2.7.8.7
   CoA + apo-ACP <-> H+ + ACP + Adenosine 3-5-bisphosphate  (cytosol)

134. Adenosine 3',5'-bisphosphate 3'-phosphohydrolase, EC 3.1.3.7
   H2O + Adenosine 3-5-bisphosphate -> AMP + Phosphate  (cytosol)

135. ATP phosphohydrolase (polar-amino-acid-importing), EC 3.6.3.21
   H2O [cytosol] + ATP [cytosol] + L-Lysine [extracellular space] -> H+ [cytosol] + ADP [cytosol] + L-Lysine [cytosol] + Phosphate [cytosol]
   Genes: k141_46389_11867_11019

136. ATP phosphohydrolase (polar-amino-acid-importing), EC 3.6.3.21
   H2O [cytosol] + ATP [cytosol] + L-Aspartate [extracellular space] -> H+ [cytosol] + ADP [cytosol] + L-Aspartate [cytosol] + Phosphate [cytosol]
   Genes: k141_46389_11867_11019

137. L-aspartate 1-carboxy-lyase (beta-alanine-forming), EC 4.1.1.11
   H+ + L-Aspartate -> CO2 + beta-Alanine  (cytosol)

138. IMP:L-aspartate ligase (GDP-forming), EC 6.3.4.4
   L-Aspartate + GTP + IMP -> 2 H+ + Phosphate + GDP + Adenylosuccinate  (cytosol)

139. N6-(1,2-dicarboxyethyl)AMP AMP-lyase (fumarate-forming), EC 4.3.2.2
   Adenylosuccinate <-> AMP + Fumarate  (cytosol)

140. 1-(5'-Phosphoribosyl)-5-amino-4-(N-succinocarboxamide)-imidazole AMP-lyase, EC 4.3.2.2
   SAICAR <-> H+ + Fumarate + AICAR  (cytosol)

141. Transport of dicarboxylates, extracellular, EC 2.A.56.-.-
   2 H+ [extracellular space] + Fumarate [extracellular space] <-> 2 H+ [cytosol] + Fumarate [cytosol]

142. protoporphyrinogen oxidase (anaerobic), EC 1.3.3.4
   3 Fumarate + ProtoporphyrinogenIX -> 3 Succinate + Protoporphyrin  (cytosol)

143. protoheme ferro-lyase (protoporphyrin-forming), EC 4.99.1.1
   Fe2+ + Protoporphyrin <-> 2 H+ + Heme  (cytosol)

144. heme-transporting ATPase, EC 3.6.3.41
   H2O [cytosol] + ATP [cytosol] + Heme [cytosol] -> H+ [cytosol] + ADP [cytosol] + Phosphate [cytosol] + Heme [extracellular space]
   Genes: k141_161275_1815_118

145. Heme transport via ABC system
   H2O [cytosol] + ATP [cytosol] + Heme [extracellular space] -> H+ [cytosol] + ADP [cytosol] + Phosphate [cytosol] + Heme [cytosol]
   Genes: k141_161275_1815_118

146. Fumarate dependent DHORD, EC 1.3.98.1, 1.3.3.1
   Fumarate + S-Dihydroorotate -> Succinate + Orotate  (cytosol)

147. Orotidine-5'-phosphate:diphosphate phospho-alpha-D-ribosyl-transferase, EC 2.4.2.10
   PRPP + Orotate -> H+ + PPi + Orotidylic acid  (cytosol)

148. orotidine-5'-phosphate carboxy-lyase (UMP-forming), EC 4.1.1.23
   H+ + Orotidylic acid -> CO2 + UMP  (cytosol)

149. Carbamoyl-phosphate:L-aspartate carbamoyltransferase, EC 2.1.3.2
   L-Aspartate + Carbamoylphosphate <-> H+ + Phosphate + N-Carbamoyl-L-aspartate  (cytosol)

150. (S)-Dihydroorotate amidohydrolase, EC 3.5.2.3
   H2O + S-Dihydroorotate <-> H+ + N-Carbamoyl-L-aspartate  (cytosol)

151. sulfate-transporting ATPase, EC 3.6.3.25
   H2O [cytosol] + ATP [cytosol] + Sulfate [extracellular space] -> H+ [cytosol] + ADP [cytosol] + Phosphate [cytosol] + Sulfate [cytosol]

152. ATP phosphohydrolase (polar-amino-acid-importing), EC 3.6.3.21, 3.A.1.3.-
   H2O [cytosol] + ATP [cytosol] + L-Arginine [extracellular space] -> H+ [cytosol] + ADP [cytosol] + Phosphate [cytosol] + L-Arginine [cytosol]
   Genes: k141_46389_11867_11019

153. L-Arginine iminohydrolase, EC 3.5.3.6
   H2O + L-Arginine -> NH3 + Citrulline  (cytosol)

154. Carbamoyl-phosphate:L-ornithine carbamoyltransferase, EC 2.1.3.3
   Ornithine + Carbamoylphosphate <-> H+ + Phosphate + Citrulline  (cytosol)

155. L-arginine carboxy-lyase (agmatine-forming), EC 4.1.1.19
   H+ + L-Arginine -> CO2 + Agmatine  (cytosol)

156. Agmatine iminohydrolase, EC 3.5.3.12
   H2O + Agmatine -> NH3 + N-Carbamoylputrescine  (cytosol)

157. Carbamoyl-phosphate:putrescine carbamoyltransferase, EC 2.1.3.6
   Putrescine + Carbamoylphosphate <-> H+ + Phosphate + N-Carbamoylputrescine  (cytosol)

158. ATP phosphohydrolase (polar-amino-acid-importing), EC 3.6.3.21, 7.4.2.1
   H2O [cytosol] + ATP [cytosol] + L-Glutamine [extracellular space] -> H+ [cytosol] + ADP [cytosol] + Phosphate [cytosol] + L-Glutamine [cytosol]
   Genes: k141_46389_11867_11019

159. ornithine transport via ABC system, EC 3.6.3.21
   H2O [cytosol] + ATP [cytosol] + Ornithine [extracellular space] -> H+ [cytosol] + ADP [cytosol] + Phosphate [cytosol] + Ornithine [cytosol]
   Genes: k141_46389_11867_11019

160. choline transport via ABC system
   H2O [cytosol] + ATP [cytosol] + Choline [extracellular space] -> H+ [cytosol] + ADP [cytosol] + Phosphate [cytosol] + Choline [cytosol]
   Genes: k141_48997_6367_5363

161. choline dehydrogenase (FAD-dependent), EC 1.1.99.1
   H+ + Choline + FAD -> Betaine aldehyde + FADH2  (cytosol)

162. p-Cumic alcohol:NADP+ oxidoreductase, EC 1.2.1.8
   H2O + NADP + Betaine aldehyde <-> 2 H+ + NADPH + BET  (cytosol)

163. S-adenosyl-L-methionine:N,N-dimethylglycine N-methyltransferase, EC 2.1.1.-, 2.1.1.157, 2.1.1.161
   H+ + S-Adenosyl-homocysteine + BET -> S-Adenosyl-L-methionine + Dimethylglycine  (cytosol)

164. S-Adenosyl-L-methionine:glycine N-methyltransferase, EC 2.1.1.20
   Glycine + S-Adenosyl-L-methionine <-> H+ + S-Adenosyl-homocysteine + Sarcosine  (cytosol)

165. S-Adenosyl-L-methionine:uroporphyrin-III C-methyltransferase, EC 2.1.1.107
   2 S-Adenosyl-L-methionine + UroporphyrinogenIII <-> H+ + 2 S-Adenosyl-homocysteine + Precorrin 2  (cytosol)

166. sirohydrochlorin dehydrogenase
   NADP + Precorrin 2 <-> 2 H+ + NADPH + Sirohydrochlorin  (cytosol)

167. sirohydrochlorin ferrochelatase
   Fe2+ + Sirohydrochlorin <-> 2 H+ + Siroheme  (cytosol)

168. dimethylglycine dehydrogenase, EC 1.5.99.2
   H+ + H2O + FAD + Dimethylglycine <-> Formaldehyde + Sarcosine + FADH2  (cytosol)

169. formaldehyde transport via diffusion (extracellular to periplasm)
   Formaldehyde [cytosol] <-> Formaldehyde [extracellular space]

170. methanol:NAD+ oxidoreductase, EC 1.1.1.244
   NAD + Methanol <-> H+ + NADH + Formaldehyde  (cytosol)

171. coproporphyrinogen-III:S-adenosyl-L-methionine oxidoreductase(decarboxylating), EC 1.3.98.3, 1.3.99.22
   2 S-Adenosyl-L-methionine + CoproporphyrinogenIII -> 2 CO2 + 2 L-Methionine + ProtoporphyrinogenIX + 2 5'-Deoxyadenosine  (cytosol)

172. ATP:L-methionine S-adenosyltransferase, EC 2.5.1.6
   H2O + ATP + L-Methionine -> H+ + PPi + Phosphate + S-Adenosyl-L-methionine  (cytosol)

173. L-methionine reversible transport via proton symport
   H+ [extracellular space] + L-Methionine [extracellular space] <-> H+ [cytosol] + L-Methionine [cytosol]

174. 5-deoxyadenosine phosphorylase
   Phosphate + 5'-Deoxyadenosine -> Adenine + 5-Deoxyribose-1-phosphate  (cytosol)